Propanoate metabolism in Chlorobium phaeobacteroides DSM 266
Subsystem of KBase model GCF_000015125.1, a genome-scale metabolic model of Chlorobium phaeobacteroides DSM 266. It holds 4 reactions and 3 genes.
The model file names no subsystems; reactions are grouped by the subsystem or pathway that their identifiers have in BiGG, VMH, KEGG or MetaCyc, so a group may be only a fragment of its pathway.

reaction | equation | compartment | EC | gene rule | PMID
rxn00986_c0: ATP:propanoate adenylyltransferase | PPi + Propionyladenylate => ATP + Propionate | cytosol | 6.2.1.1, 6.2.1.17 | CPHA266_RS02865 and CPHA266_RS06020 | -
rxn00669_c0: Propanoate:CoA ligase (ADP-forming) | ATP + CoA + Propionate <=> ADP + Phosphate + Propionyl-CoA | cytosol | 6.2.1.13 | CPHA266_RS02865 and CPHA266_RS06020 | -
rxn00675_c0: Propionyladenylate:CoA propionyltransferase | CoA + Propionyladenylate => AMP + H+ + Propionyl-CoA | cytosol | 6.2.1.1, 6.2.1.17 | CPHA266_RS02865 and CPHA266_RS06020 | -
rxn01615_c0: Propane-1,2-diol:NAD+ oxidoreductase | NAD + 1,2-Propanediol <=> NADH + H+ + L-Lactaldehyde | cytosol | 1.1.1.77 | CPHA266_RS05215 | -